Organism: Escherichia coli str. K-12 substr. MG1655
Category: Metabolite Pathway / Metabolic
Propagated by homology from SMP0631115

## Summary
Phospholipids are membrane components in E. coli. The major phospholipids of E. coli are phosphatidylethanolamine, phosphatidylglycerol, and cardiolipin. All phospholipids contain sn-glycerol-3-phosphate esterified with fatty acids at the sn-1 and sn-2 positions. The reaction starts from a glycerone phosphate (dihydroxyacetone phosphate) produced in glycolysis. The glycerone phosphate is transformed into an sn-glycerol 3-phosphate (glycerol 3 phosphate) by NADPH-driven glycerol-3-phosphate dehydrogenase. sn-Glycerol 3-phosphate is transformed to a 1-acyl-sn-glycerol 3-phosphate (lysophosphatidic acid). This can be achieved by an sn-glycerol-3-phosphate acyltransferase that interacts either with a long-chain acyl-CoA or with an acyl-[acp]. The 1-acyl-sn-glycerol 3-phosphate is transformed into a 1,2-diacyl-sn-glycerol 3-phosphate (phosphatidic acid) through a 1-acylglycerol-3-phosphate O-acyltransferase. This compound is then converted into a CPD-diacylglycerol through a CTP phosphatidate cytididyltransferase. CPD-diacylglycerol can be transformed either into an L-1-phosphatidylserine or an L-1-phosphatidylglycerol-phosphate through a phosphatidylserine synthase or a phosphatidylglycerophosphate synthase, respectively. The L-1-phosphatidylserine transforms into L-1-phosphatidylethanolamine through a phosphatidylserine decarboxylase. On the other hand, L-1-phosphatidylglycerol-phosphate gets transformed into an L-1-phosphatidyl-glycerol through a phosphatidylglycerophosphatase. These 2 products combine to produce a cardiolipin and an ethanolamine. The L-1 phosphatidyl-glycerol can also interact with cardiolipin synthase resulting in a glycerol and a cardiolipin.

Pathway: Cardiolipin Biosynthesis CL(19:0cycw8/19:iso/19:0cycw8/19:iso) (SMP0672683)